Ascorbate and aldarate metabolism in Megasphaera sp. ASD88 & An286 & AJH120 (metagenomic species pangenome msp_0700)
Subsystem of Gut microbiome atlas model msp_0700, a genome-scale metabolic model of Megasphaera sp. ASD88 & An286 & AJH120 (metagenomic species pangenome msp_0700). It holds 4 reactions.
The model file names no subsystems; reactions are grouped by the subsystem or pathway that their identifiers have in BiGG, VMH, KEGG or MetaCyc, so a group may be only a fragment of its pathway.

reaction | equation | compartment | EC | gene rule | PMID
5-Dehydro-4-deoxy-D-glucarate tartronate-semialdehyde-lyase | 5-Dehydro-4-deoxy-D-glucarate ⇌ Pyruvate + Tartronate semialdehyde | cytosol | 4.1.2.20 | - | -
rxn02346 | Pyruvate + Tartronate semialdehyde ⇌ 2-Dehydro-3-deoxy-D-glucarate | cytosol | 4.1.2.20 | - | -
D-Glucuronolactone:NAD+ oxidoreductase | 2 H2O + NAD + Glucurone → NADH + 3 H+ + D-Glucarate | cytosol | 1.2.1.3 | - | -
rxn07489 | H2O + L-Galactose 1-phosphate → Phosphate + H+ + L-Galactose | cytosol | 3.1.3.- | - | -